Path2Models BMID000000141125: Retinol metabolism
Organism: Haliscomenobacter hydrossis (strain ATCC 27775 / DSM 1100 / LMG 10767 / O)
3 reactions and 10 genes.
The model assigns no subsystems; reactions are grouped by the KEGG pathway of their KEGG reaction, so a group may be only a fragment of its pathway. Arrows are two-way because the pipeline did not curate directions.

- H(+) + NADH(2-) + retinal <-> all-trans-retinol + NAD(+) in the intracellular. retinol:NAD+ oxidoreductase (EC 1.1.1.1, 1.1.1.105), encoded by Halhy_0611 or Halhy_5589.
- H(+) + retinal + NADPH <-> all-trans-retinol + NADP(+) in the intracellular. retinol: NADP+ oxidoreductase (EC 1.1.1.-, 1.1.1.105, 1.1.1.300), encoded by Halhy_0611 or Halhy_5589.
- H2O + all-trans-retinyl palmitate <-> H(+) + palmitate + all-trans-retinol in the intracellular. retinyl-palmitate palmitohydrolase (EC 3.1.1.-, 3.1.1.1, 3.1.1.13, 3.1.1.21, 3.1.1.3, 3.1.1.64), encoded by MetaCyc_GI21_6905_MONOMER or MetaCyc_GI21_721_MONOMER or MetaCyc_GI21_1017_MONOMER or MetaCyc_GI21_2851_MONOMER or MetaCyc_GI21_3798_MONOMER or MetaCyc_GI21_5193_MONOMER or MetaCyc_GI21_84_MONOMER or MetaCyc_GI21_4271_MONOMER.